Pentose phosphate pathway in Catenulispora acidiphila (strain DSM 44928 / NRRL B-24433 / NBRC 102108 / JCM 14897)
Subsystem of Path2Models BMID000000141740, a genome-scale metabolic model of Catenulispora acidiphila (strain DSM 44928 / NRRL B-24433 / NBRC 102108 / JCM 14897). It holds 24 reactions and 69 genes.
The model assigns no subsystems; reactions are grouped by the KEGG pathway of their KEGG reaction, so a group may be only a fragment of its pathway. Arrows are two-way because the pipeline did not curate directions.

1. D-fructose-1,6-bisphosphate D-glyceraldehyde-3-phosphate-lyase (glycerone-phosphate-forming) (MNXR2184_i), EC 4.1.2.13
   D-fructofuranose 1,6-bisphosphate(4-) ⇌ D-glyceraldehyde 3-phosphate + glycerone phosphate  (intracellular)
   Genes: Caci_5906 or Caci_8387 or MetaCyc_GI6Z_5892_MONOMER or MetaCyc_GI6Z_5944_MONOMER or MetaCyc_GI6Z_8441_MONOMER

2. 2-dehydro-3-deoxy-D-gluconate-6-phosphate D-glyceraldehyde-3-phosphate-lyase (MNXR1488_i), EC 4.1.2.-, 4.1.2.14
   pyruvate + D-glyceraldehyde 3-phosphate ⇌ 2-dehydro-3-deoxy-6-phosphonato-D-gluconate(3-)  (intracellular)
   Genes: Caci_0719 or Caci_5015 or MetaCyc_GI6Z_726_MONOMER

3. ATP:2-dehydro-3-deoxy-D-gluconate 6-phosphotransferase (MNXR1485_i), EC 2.7.1.45
   H(+) + 2-dehydro-3-deoxy-6-phosphonato-D-gluconate(3-) + ADP ⇌ ATP + 2-dehydro-3-deoxy-D-gluconate  (intracellular)
   Genes: Caci_0722 or Caci_5016

4. 6-Phospho-D-gluconate hydro-lyase(2-dehydro-3-deoxy-6-phospho-D-gluconate-forming) (MNXR1874_i), EC 4.2.1.12
   H2O + 2-dehydro-3-deoxy-6-phosphonato-D-gluconate(3-) ⇌ 6-phosphonatooxy-D-gluconate  (intracellular)

5. 6-phospho-D-gluconate:NADP+ 2-oxidoreductase (decarboxylating) (MNXR2793_i), EC 1.1.1.-, 1.1.1.44
   CO(2) + D-ribulose 5-phosphate(2-) + NADPH ⇌ 6-phosphonatooxy-D-gluconate + NADP(+)  (intracellular)
   Genes: Caci_0003 or Caci_1141 or Caci_2642 or MetaCyc_GI6Z_3_MONOMER or MetaCyc_GI6Z_580_MONOMER or MetaCyc_GI6Z_1153_MONOMER or MetaCyc_GI6Z_2668_MONOMER or MetaCyc_GI6Z_6259_MONOMER

6. 6-Phospho-D-glucono-1,5-lactone lactonohydrolase (MNXR4190_i), EC 3.1.1.31
   H2O + 6-O-phosphono-D-glucono-1,5-lactone ⇌ H(+) + 6-phosphonatooxy-D-gluconate  (intracellular)
   Genes: Caci_2242 or MetaCyc_GI6Z_2268_MONOMER

7. ATP:D-Gluconate 6-phosphotransferase (MNXR2794_i), EC 2.7.1.12
   H(+) + 6-phosphonatooxy-D-gluconate + ADP ⇌ ATP + D-gluconate  (intracellular)
   Genes: Caci_6828 or MetaCyc_GI6Z_6867_MONOMER

8. D-glucose-6-phosphate:NADP+ 1-oxidoreductase (MNXR2456_i), EC 1.1.1.49
   H(+) + 6-O-phosphono-D-glucono-1,5-lactone + NADPH ⇌ NADP(+) + beta-D-glucose 6-phosphate(2-)  (intracellular)
   Genes: Caci_2244 or Caci_2643 or Caci_8680 or MetaCyc_GI6Z_2270_MONOMER or MetaCyc_GI6Z_2669_MONOMER or MetaCyc_GI6Z_8737_MONOMER

9. alpha-D-Glucose 6-phosphate ketol-isomerase (MNXR6501_i), EC 5.1.3.15, 5.3.1.9
   alpha-D-glucose 6-phosphate(2-) ⇌ beta-D-glucose 6-phosphate(2-)  (intracellular)
   Genes: Caci_7561

10. 2-deoxy-D-ribose-5-phosphate acetaldehyde-lyase (D-glyceraldehyde-3-phosphate-forming) (MNXR1794_i), EC 4.1.2.4
   D-glyceraldehyde 3-phosphate + acetaldehyde ⇌ 2-deoxy-D-ribofuranose 5-phosphate(2-)  (intracellular)
   Genes: Caci_0799 or Caci_4667 or MetaCyc_GI6Z_806_MONOMER or MetaCyc_GI6Z_4697_MONOMER

11. R02750 (MNXR34453_i), EC 2.7.1.15
   H(+) + 2-deoxy-D-ribofuranose 5-phosphate(2-) + ADP ⇌ ATP + Deoxyribose  (intracellular)
   Genes: Caci_6715

12. 2-deoxy-D-ribose 1-phosphate 1,5-phosphomutase (MNXR4396_i), EC 5.4.2.7
   2-deoxy-alpha-D-ribose 1-phosphate(2-) ⇌ 2-deoxy-D-ribofuranose 5-phosphate(2-)  (intracellular)

13. Sedoheptulose-7-phosphate:D-glyceraldehyde-3-phosphate glycolaldehyde transferase (MNXR56324_i), EC 2.2.1.1
   sedoheptulose 7-phosphate(2-) + D-glyceraldehyde 3-phosphate ⇌ D-xylulose 5-phosphate(2-) + D-ribose 5-phosphate  (intracellular)
   Genes: Caci_2246 or Caci_4832 or Caci_6294 or Caci_6295 or MetaCyc_GI6Z_94_MONOMER or MetaCyc_GI6Z_2272_MONOMER or MetaCyc_GI6Z_3290_MONOMER or MetaCyc_GI6Z_4862_MONOMER or MetaCyc_GI6Z_5260_MONOMER or MetaCyc_GI6Z_6209_MONOMER or MetaCyc_GI6Z_6333_MONOMER or MetaCyc_GI6Z_6334_MONOMER or MetaCyc_GI6Z_6454_MONOMER

14. ATP:D-ribose-5-phosphate diphosphotransferase (MNXR55861_i), EC 2.7.6.1
   H(+) + AMP + 5-phosphoribosyl diphosphate ⇌ ATP + D-ribose 5-phosphate  (intracellular)
   Genes: Caci_0169 or Caci_1729 or MetaCyc_GI6Z_172_MONOMER or MetaCyc_GI6Z_1749_MONOMER

15. ATP:D-ribose 5-phosphotransferase (MNXR57089_i), EC 2.7.1.15
   H(+) + ADP + D-ribose 5-phosphate ⇌ ATP + beta-D-ribose  (intracellular)
   Genes: Caci_6715

16. D-ribose-5-phosphate aldose-ketose-isomerase (MNXR55894_i), EC 5.3.1.20, 5.3.1.6
   D-ribulose 5-phosphate(2-) ⇌ D-ribose 5-phosphate  (intracellular)
   Genes: Caci_5839 or Caci_7302 or MetaCyc_GI6Z_7345_MONOMER

17. D-Ribulose-5-phosphate 3-epimerase (MNXR4653_i), EC 5.1.3.1
   D-xylulose 5-phosphate(2-) ⇌ D-ribulose 5-phosphate(2-)  (intracellular)
   Genes: Caci_3105 or MetaCyc_GI6Z_3134_MONOMER

18. D-Fructose 6-phosphate:D-glyceraldehyde-3-phosphate glycolaldehyde transferase (MNXR35646_i), EC 2.2.1.1
   D-xylulose 5-phosphate(2-) + D-erythrose 4-phosphate(2-) ⇌ D-glyceraldehyde 3-phosphate + beta-D-fructofuranose 6-phosphate(2-)  (intracellular)
   Genes: Caci_2246 or Caci_4832 or Caci_6294 or Caci_6295 or MetaCyc_GI6Z_94_MONOMER or MetaCyc_GI6Z_2272_MONOMER or MetaCyc_GI6Z_3290_MONOMER or MetaCyc_GI6Z_4862_MONOMER or MetaCyc_GI6Z_5260_MONOMER or MetaCyc_GI6Z_6209_MONOMER or MetaCyc_GI6Z_6333_MONOMER or MetaCyc_GI6Z_6334_MONOMER or MetaCyc_GI6Z_6454_MONOMER

19. sedoheptulose-7-phosphate:D-glyceraldehyde-3-phosphate glyceronetransferase (MNXR35645_i), EC 2.2.1.2
   D-erythrose 4-phosphate(2-) + beta-D-fructofuranose 6-phosphate(2-) ⇌ sedoheptulose 7-phosphate(2-) + D-glyceraldehyde 3-phosphate  (intracellular)
   Genes: Caci_2245 or MetaCyc_GI6Z_2271_MONOMER or MetaCyc_GI6Z_3420_MONOMER or MetaCyc_GI6Z_6518_MONOMER

20. D-Xylulose 5-phosphate D-glyceraldehyde-3-phosphate-lyase (adding phosphate; acetyl-phosphate-forming) (MNXR5894_i), EC 4.1.2.22, 4.1.2.9
   H2O + acetyl phosphate(2-) + D-glyceraldehyde 3-phosphate ⇌ D-xylulose 5-phosphate(2-) + phosphate  (intracellular)
   Genes: Caci_6198 or MetaCyc_GI6Z_6237_MONOMER

21. ATP:D-fructose-6-phosphate 1-phosphotransferase (MNXR39694_i), EC 2.7.1.11
   H(+) + D-fructofuranose 1,6-bisphosphate(4-) + ADP ⇌ ATP + beta-D-fructofuranose 6-phosphate(2-)  (intracellular)
   Genes: Caci_0974 or Caci_6053 or Caci_8277 or MetaCyc_GI6Z_985_MONOMER or MetaCyc_GI6Z_6092_MONOMER

22. D-Fructose-1,6-bisphosphate 1-phosphohydrolase (MNXR39683_i), EC 3.1.3.11
   H2O + D-fructofuranose 1,6-bisphosphate(4-) ⇌ beta-D-fructofuranose 6-phosphate(2-) + phosphate  (intracellular)
   Genes: Caci_8277 or Caci_0974 or Caci_6053 or MetaCyc_GI6Z_8331_MONOMER

23. alpha-D-Glucose 6-phosphate ketol-isomerase (MNXR35757_i), EC 5.3.1.9
   beta-D-fructofuranose 6-phosphate(2-) ⇌ alpha-D-glucose 6-phosphate(2-)  (intracellular)
   Genes: Caci_7561 or MetaCyc_GI6Z_7607_MONOMER

24. ADP:D-fructose-6-phosphate 1-phosphotransferase (MNXR39702_i), EC 2.7.1.146
   H(+) + AMP + D-fructofuranose 1,6-bisphosphate(4-) ⇌ ADP + beta-D-fructofuranose 6-phosphate(2-)  (intracellular)
   Genes: Caci_0974 or Caci_6053 or Caci_8277

Genes: Caci_5906, Caci_8387, MetaCyc_GI6Z_5892_MONOMER, MetaCyc_GI6Z_5944_MONOMER, MetaCyc_GI6Z_8441_MONOMER, Caci_0974, Caci_6053, Caci_8277, MetaCyc_GI6Z_985_MONOMER, MetaCyc_GI6Z_6092_MONOMER, MetaCyc_GI6Z_8331_MONOMER, Caci_7561, MetaCyc_GI6Z_7607_MONOMER, Caci_0719, Caci_5015, MetaCyc_GI6Z_726_MONOMER, Caci_6715, Caci_0799, Caci_4667, MetaCyc_GI6Z_806_MONOMER, MetaCyc_GI6Z_4697_MONOMER, Caci_0169, Caci_1729, MetaCyc_GI6Z_172_MONOMER, MetaCyc_GI6Z_1749_MONOMER, Caci_2246, Caci_4832, Caci_6294, Caci_6295, MetaCyc_GI6Z_94_MONOMER, MetaCyc_GI6Z_2272_MONOMER, MetaCyc_GI6Z_3290_MONOMER, MetaCyc_GI6Z_4862_MONOMER, MetaCyc_GI6Z_5260_MONOMER, MetaCyc_GI6Z_6209_MONOMER, MetaCyc_GI6Z_6333_MONOMER, MetaCyc_GI6Z_6334_MONOMER, MetaCyc_GI6Z_6454_MONOMER, Caci_5839, Caci_7302, MetaCyc_GI6Z_7345_MONOMER, Caci_3105, MetaCyc_GI6Z_3134_MONOMER, Caci_0003, Caci_1141, Caci_2642, MetaCyc_GI6Z_3_MONOMER, MetaCyc_GI6Z_580_MONOMER, MetaCyc_GI6Z_1153_MONOMER, MetaCyc_GI6Z_2668_MONOMER, MetaCyc_GI6Z_6259_MONOMER, Caci_2242, MetaCyc_GI6Z_2268_MONOMER, Caci_2244, Caci_2643, Caci_8680, MetaCyc_GI6Z_2270_MONOMER, MetaCyc_GI6Z_2669_MONOMER, MetaCyc_GI6Z_8737_MONOMER, Caci_0722, Caci_5016, Caci_6828, MetaCyc_GI6Z_6867_MONOMER, Caci_2245, MetaCyc_GI6Z_2271_MONOMER, MetaCyc_GI6Z_3420_MONOMER, MetaCyc_GI6Z_6518_MONOMER, Caci_6198, MetaCyc_GI6Z_6237_MONOMER